One subsystem of AGORA2 Salmonella enterica subsp enterica serovar Enteritidis str 629163, a genome-scale metabolic model of Salmonella enterica subsp enterica serovar Enteritidis str 629163, version 2.01: 44 reactions and 40 genes.

- Aldophosphamide + H+ + NADH <-> Alcophosphamide + NAD+ in the cytosol. alcophosphamide:NAD+ oxidoreductase, encoded by WP_000152558.1 or WP_000864924.1 or SEEE9163_RS27370 or WP_000645184.1 or SEEE9163_RS29355 or SEEE9163_RS46265.
- H2O + NAD+ + o-Formylbenzoic acid <-> 2 H+ + NADH + Phthalate in the cytosol. 2-carboxybenzaldehyde dehydrogenase, encoded by WP_000799940.1 or WP_001289141.1 or SEEE9163_RS38860.
- 2-Hydroxy-6-oxo-6-(2-carboxyphenyl)-hexa-2,4-dienoate + H2O <-> H+ + 2-Oxopent-4-enoate + Phthalate in the cytosol. 2-Hydroxy-6-oxo-6-(2-carboxyphenyl)-hexa-2,4-dienoate hydrolase, encoded by SEEE9163_RS28310.
- 2-Hydroxy-6-oxo-(2-aminophenyl)-hexa-2,4-dienoate + H2O <-> anthranilate + H+ + 2-Oxopent-4-enoate in the cytosol. 2-Hydroxy-6-oxo-(2-aminophenyl)-hexa-2,4-dienoate benzoylhydrolase, encoded by SEEE9163_RS28310.
- 2-Hydroxy-6-oxo-octa-2,4-dienoate + H2O <-> H+ + 2-Oxopent-4-enoate + Propionate in the cytosol. 2-Hydroxy-6-oxo-octa-2,4-dienoate acylhydrolase, encoded by SEEE9163_RS28310.
- Cyclohexylamine + H2O + O2 -> Cyclohexanone + Hydrogen peroxide + Ammonium in the cytosol. Cyclohexylamine:oxygen oxidoreductase (deaminating), encoded by WP_000989184.1 or SEEE9163_RS26220.
- 6-Oxohexanoate + H+ <-> Cyclohexan-1,2-dione + H2O in the cytosol. cyclohexane-1,2-dione acylhydrolase (decyclizing), encoded by SEEE9163_RS29035.
- Cyanohydrin <-> hydrogen cyanide + Ketone in the cytosol. Cyanohydrin benzaldehyde-lyase, encoded by WP_001186140.1.
- cis-2-Chlorodienelactone <-> trans-2-Chlorodienelactone in the cytosol. cis-2-Chloro-4-carboxymethylenebut-2-en-1,4-olide cis-trans-isomerase, encoded by SEEE9163_RS29030.
- cis-3-Chloro-2-propene-1-ol + NAD+ <-> cis-3-Chloroallyl aldehyde + H+ + NADH in the cytosol. cis-3-Chloro-2-propene-1-ol:NAD+ oxidoreductase, encoded by SEEE9163_RS46265 or SEEE9163_RS29355 or WP_000645184.1 or WP_000152558.1 or WP_000864924.1 or SEEE9163_RS27370.
- Cephalosporin C + H2O <-> Acetate + Deacetylcephalosporin C + H+ in the cytosol. Cephalosporin-C acetylhdrolase, encoded by WP_000213959.1.
- 2,2-Dialkylglycine + 2 H+ + Pyruvate <-> L-alanine + CO2 + Dialkyl ketone in the cytosol. 2,2-Dialkylglycine carboxylyase(amino-transferring), encoded by WP_000780208.1.
- 3,4-Dichloroaniline + Malonyl-CoA <-> N-(3,4-Dichlorophenyl)-malonamate + CoA in the cytosol. Malonyl-CoA:3,4-dichloroaniline N-malonyltransferase, encoded by SEEE9163_RS46335 or WP_000200329.1.
- Dichloromethane + H2O <-> 2 Hydrochloric Acid + formaldehyde in the cytosol. Dichloromethane chloride-lyase (chloride-hydrolysing), encoded by SEEE9163_RS36315 or SEEE9163_RS24870 or WP_000281718.1.
- formaldehyde + Mycothiol + NAD+ <-> H+ + NADH + S-Formylmycothiol in the cytosol. formaldehyde:NAD+ oxidoreductase (mycothiol-formylating), encoded by WP_000799940.1 or WP_001289141.1 or SEEE9163_RS38860.
- 5,6-Dihydro-5-fluorouracil + H2O <-> alpha-Fluoro-beta-ureidopropionic acid + H+ in the cytosol. 5,6-dihydro-5-fluorouracil amidohydrolase, encoded by SEEE9163_RS25685.
- 5-Deoxy-5-fluorocytidine + H2O + H+ <-> 5-Deoxy-5-fluorouridine + Ammonium in the cytosol. 5-deoxy-5-fluorocytidine aminohydrolase, encoded by SEEE9163_RS31985.
- H2O + N-Formimino-L-aspartate <-> N-Formyl-L-aspartate + Ammonium in the cytosol. N-Formimino-L-aspartate iminohydrolase, encoded by SEEE9163_RS31915.
- 5-Fluorodeoxyuridine + ATP <-> 5-Fluorodeoxyuridine monophosphate + ADP in the cytosol. ATP:5-fluorodeoxyuridine 5-phosphotransferase, encoded by WP_001173663.1.
- 5-Fluorouridine + ATP <-> 5-Fluorouridine monophosphate + ADP in the cytosol. ATP:5-fluorouridine 5-phosphotransferase, encoded by SEEE9163_RS35190 or WP_000806786.1.
- 5-Fluorouracil + H+ + 5-Phospho-alpha-D-ribose 1-diphosphate <-> 5-Fluorouridine monophosphate + Diphosphate in the cytosol. 5-fluorouridine monophosphate:diphosphate phospho-alpha-D-ribosyl-transferase, encoded by SEEE9163_RS40090 or WP_000334205.1.
- ATP + Guanidinoethyl methyl phosphate <-> ADP + H+ + N-Phosphoguanidinoethyl methyl phosphate in the cytosol. ATP:guanidinoethyyl-methyl-phosphate phosphotransferase, encoded by WP_000529555.1 or SEEE9163_RS25810.
- Chloral Hydrate + H+ + NADH -> Trichloroethanol + H2O + NAD+ in the cytosol. Trichloroethanol:NAD+ Oxidoreductase (EC 1.1.1.1), encoded by SEEE9163_RS46265 or SEEE9163_RS29355 or WP_000645184.1 or WP_000152558.1 or WP_000864924.1 or SEEE9163_RS27370.
- 2-Hydroxy-4-hydroxymethyl-benzaldehyde + H2O + NAD+ <-> 4-Hydroxymethylsalicylate + 2 H+ + NADH in the cytosol. 4-Hydroxymethylsalicylaldehyde: NAD+ Oxidoreductase, encoded by SEEE9163_RS38860 or WP_001289141.1 or WP_000799940.1.
- 1-Hydroxy-2-naphthaldehyde + H2O + NAD+ <-> 1-Hydroxy-2-naphthoate + 2 H+ + NADH in the cytosol. 1-Hydroxy-2-naphthaldehyde: NAD+ Oxidoreductase, encoded by SEEE9163_RS38860 or WP_001289141.1 or WP_000799940.1.
- 6-Oxo-2-hydroxycyclohexane-1-carboxyl-CoA + H2O <-> 3-Hydroxypimelyl-CoA + H+ in the cytosol. 2-hydroxy-6-oxocyclohexane-1-carbonyl-CoA hydrolase (decyclizing), encoded by WP_000425484.1 or SEEE9163_RS29120.
- 6-Ketoxycyclohex-1-ene-1-carboxyl-CoA + 2 H2O <-> 3-Hydroxypimelyl-CoA + H+ in the cytosol. 6-oxocyclohex-1-ene-1-carbonyl-CoA hydrolase (decyclizing), encoded by SEEE9163_RS28310.
- 4-Hydroxy-5-phenyltetrahydro-1,3-oxazin-2-one + NAD+ <-> 5-Phenyl-1,3-oxazinane-2,4-dione + H+ + NADH in the cytosol. 4-hydroxy-5-phenyltetrahydro-1,3-oxazin-2-one:NAD+ oxidoreductase, encoded by SEEE9163_RS27370 or WP_000864924.1 or WP_000152558.1 or WP_000645184.1 or SEEE9163_RS29355 or SEEE9163_RS46265.
- 3-Isopropylbut-3-enoyl-CoA + H2O <-> 3-Isopropylbut-3-enoic acid + CoA + 2 H+ in the cytosol. 3-Isopropylbut-3-enoyl-CoA thioesterase, encoded by SEEE9163_RS29120 or WP_000425484.1.
- 4-Isopropenyl-2-ketocyclohexane-1-carboxyl-CoA + H2O <-> 3-Isopropenylpimelyl-CoA + H+ in the cytosol. 4-Isopropenyl-2-oxy-cyclohexanecarboxyl-CoA Hydrolase, encoded by SEEE9163_RS28310.
- 2-Oxocyclohexane-1-carbonyl-CoA + H2O <-> 2 H+ + Pimeloyl-CoA in the cytosol. 2-Ketocyclohexane-1-carboxyl-CoA Hydrolase, encoded by WP_000425484.1 or SEEE9163_RS29120.
- ATP + Deoxy-5-methylcytidylate <-> 5-Methyldeoxycytidine diphosphate + ADP in the cytosol. ATP:5-methyldeoxycytidine-5-phosphate phosphotransferase, encoded by WP_000224567.1.
- H2O + 2-Hydroxy-3-methylbenzaldehyde + NAD+ <-> 3-Methylsalicylate + 2 H+ + NADH in the cytosol. 3-Methylsalicylaldehyde: NAD+ Oxidoreductase, encoded by WP_000799940.1 or SEEE9163_RS38860 or WP_001289141.1.
- 1-Naphthaldehyde + H2O + NAD+ <-> alpha-Naphthoic acid + 2 H+ + NADH in the cytosol. 1-Naphthaldehyde: NAD+ Oxidoreductase, encoded by WP_001289141.1 or SEEE9163_RS38860 or WP_000799940.1.
- 2-Naphthaldehyde + H2O + NAD+ <-> beta-Naphthoic acid + 2 H+ + NADH in the cytosol. 2-Naphthaldehyde: NAD+ Oxidoreductase, encoded by WP_001289141.1 or SEEE9163_RS38860 or WP_000799940.1.
- 6-Oxo-2-hydroxy-7-(4-chlorophenyl)-3,8,8-trichloroocta-2E,4E,7E- trienoate + H2O <-> 2-(4-Chlorophenyl)-3,3-dichloropropenoate + H+ + 2-Hydroxy-3-chloropenta-2,4-dienoate in the cytosol. 6-Oxo-2-hydroxy-7-(4-chlorophenyl)-3,8,8-trichloroocta-2E,4E,7E-trienoate hydrolase, encoded by SEEE9163_RS28310.
- H2O + Penicillin <-> H+ + Penicilloic acid in the cytosol. Penicillin hydrolase, encoded by SEEE9163_RS25685.
- H2O + Penicillin G -> Benzylpenicilloic acid + H+ in the cytosol. Penicillin G Hydrolase, encoded by SEEE9163_RS25685.
- H2O + Paraoxon <-> 4-nitrophenolate + Diethylphosphoric acid + H+ in the cytosol. Paraoxon Hydrolase, encoded by WP_001675137.1 or SEEE9163_RS31460.
- H2O + Parathion <-> 4-nitrophenolate + Diethylthiophosphoric acid + H+ in the cytosol. Parathion Hydrolase, encoded by SEEE9163_RS31460 or WP_001675137.1.
- 2-Phenyl-1,3-propanediol monocarbamate + NAD+ <-> 3-Carbamoyl-2-phenylpropionaldehyde + H+ + NADH in the cytosol. 2-phenyl-1,3-propanediol monocarbamate:NAD+ oxidoreductase, encoded by SEEE9163_RS46265 or SEEE9163_RS29355 or WP_000645184.1 or WP_000864924.1 or WP_000152558.1 or SEEE9163_RS27370.
- NAD+ + trans-3-Chloro-2-propene-1-ol <-> H+ + NADH + trans-3-Chloroallyl aldehyde in the cytosol. trans-3-Chloro-2-propene-1-ol:NAD+ oxidoreductase, encoded by WP_000864924.1 or WP_000152558.1 or SEEE9163_RS27370 or WP_000645184.1 or SEEE9163_RS46265 or SEEE9163_RS29355.
- 6-Thioinosine 5-monophosphate + H2O + NAD+ <-> 6-Thioxanthine 5-monophosphate + H+ + NADH in the cytosol. 6-thioinosine 5-monophosphate:NAD+ oxidoreductase, encoded by WP_000944174.1.
- ATP + Viomycin <-> ADP + H+ + O-Phosphoviomycin in the cytosol. ATP:viomycin O-phosphotransferase, encoded by WP_000002900.1 or SEEE9163_RS30455.

Subsystem: Xenobiotics metabolism